Reactions with no subsystem in an organism or community that the file does not name (part 6 of 6)
Subsystem of rm_A_aegypti (natJimenez/eukaryo_methods), a genome-scale metabolic model of an organism or community that the file does not name. It holds 794 reactions and 2614 genes.

- cytidine 2'-monophosphate + H2O => cytidine + phosphate in the system. 2'CMP phosphatase, encoded by XP_021695477.1.
- S-(3-methylbutan-3-yl)-L-cysteinylglycine + H2O => felinine + glycine in the system. S-(3-methylbutan-3-yl)-L-cysteinylglycine hydrolase (EC 3.4.13.23), encoded by XP_001656532.2 or XP_001656534.2 or XP_001656535.1 or XP_001656537.1 or XP_021697513.1 or XP_021704792.1 or XP_021704793.1 or XP_021704794.1 or XP_021711298.1 or XP_021712578.1 or XP_021712580.1 or XP_021712588.1 or XP_021712589.1.
- A-5-prime-PP-5-prime-RNA-DNA + H2O => 5-Prime-Phosphate-Terminated-RNA-DNAs + AMP + 2 H+ in the system. 5'-App5'-DNA adenylate hydrolase, encoded by XP_001650061.2 or XP_021713193.1 or XP_021713194.1.
- 23S-rRNA-adenine-1618 + S-adenosyl-L-methionine => 23S-rRNA-N6-m-adenine1618 + S-adenosyl-L-homocysteine + H+ in the system. 23S rRNA m6A1618 methyltransferase (EC 2.1.1.181), encoded by XP_001660022.2.
- Peptidyl-Dipeptidase-A-Substrates + H2O => DIPEPTIDES + Peptides-holder in the system. peptidyl-dipeptidase A (EC 3.4.15.1), encoded by XP_001648845.2 or XP_001656287.2 or XP_001659916.2 or XP_011493087.1 or XP_011493088.2 or XP_021701081.1 or XP_021703465.1 or XP_021703466.1 or XP_021703467.1 or XP_021703468.1 or XP_021703469.1 or XP_021703470.1 or XP_021703471.1 or XP_021703472.1 or XP_021712623.1 or XP_021712630.1 or XP_021712635.1 or XP_021712642.1 or XP_021712648.1.
- DIPEPTIDES + H2O => 2 Amino-Acids-20 in the system. Dipeptidase 2;dehydropeptidase;Dipeptidase 1 (EC 3.4.13.19), encoded by XP_001651295.1 or XP_001651296.1 or XP_001655617.2 or XP_001663030.2 or XP_021702218.1 or XP_021702220.1 or XP_021706046.1.
- 24-ethylidenelophenol + 6 FERROCYTOCHROME-B5 + 3 oxygen + 5 H+ => 4alpha-carboxy-stigmasta-7,24(241)-dien-3beta-ol + 6 FERRICYTOCHROME-B5 + 4 H2O in the system. 24-ethylidenelophenol 4alpha-methyl monooxygenase (EC 1.14.18.11), encoded by XP_001648508.2 or XP_001657694.1 or XP_001658622.2 or XP_001662401.2 or XP_001662559.2 or XP_021706086.1 or XP_021712193.1 or XP_021712201.1 or XP_021712208.1 or XP_021712215.1 or XP_021712219.1.
- L-methionyl-glycyl-Protein + H2O => L-methionine + N-terminal-glycine in the system. methionine aminopeptidase (EC 3.4.11.18), encoded by XP_001649726.1 or XP_001657229.1 or XP_001663333.1.
- acetyl-CoA + N-terminal-glycine => CoA + N-terminal-N-Ac-glycine + H+ in the system. N-terminal glycine Nalpha-acetyltransferase (EC 2.3.1.255), encoded by XP_021697084.1 or XP_021697086.1 or XP_021710553.1.
- acetyl-CoA + L-methionyl-L-glutaminyl-Protein => CoA + N-Ac-L-methionyl-L-glutaminyl-Protein + H+ in the system. N-terminal methionine Nalpha-acetyltransferase (EC 2.3.1.254), encoded by XP_001653814.1 or XP_021709566.1.
- L-4-hydroxyphenylglycine-L-arginyl-D-4-hydroxyphenylglycine-L-seryl-L 4-hydroxyphenylglycine + H2O => D-4-hydroxyphenylglycine-L-seryl-L 4-hydroxyphenylglycine + L-4-hydroxyphenylglycine-L-arginine in the system. trypsin (EC 3.4.21.4), encoded by XP_001647579.2 or XP_001650145.1 or XP_001651144.1 or XP_001651145.1 or XP_001651146.1 or XP_001651147.1 or XP_001651148.1 or XP_001651149.1 or XP_001651150.1 or XP_001652943.1 or XP_001652944.1 or XP_001654842.2 or XP_001655419.1 or XP_001656898.2 or XP_001657786.1 or XP_001657789.1 or XP_001657790.1 or XP_001658491.2 or XP_001659472.1 or XP_001660673.2 or XP_001660676.2 or XP_001662080.2 or XP_001663002.1 or XP_001663895.2 or XP_001663898.2 or XP_001663900.2 or XP_021699500.1 or XP_021703076.1 or XP_021707394.1 or XP_021707969.1 or XP_021709641.1 or XP_021712427.1.
- acetyl-CoA + L-methionyl-L-lysyl-Protein => CoA + N-Ac-L-methionyl-L-lysyl-Protein + H+ in the system. N-terminal L-methionine Nalpha-acetyltransferase (EC 2.3.1.258), encoded by XP_001651349.2.
- 1D-myo-inositol 3-diphosphate 1,2,4,5,6-pentakisphosphate + H2O <=> phytate + 2 H+ + phosphate in the system. 3-diphosphoinositol pentakisphosphate phosphohydrolase (EC 3.6.1.52), encoded by XP_001657121.1.
- 1D-myo-inositol 1-diphosphate 2,3,4,5,6-pentakisphosphate + H2O <=> phytate + H+ + phosphate in the system. 1-diphosphoinositol pentakisphosphate phosphohydrolase (EC 3.6.1.52), encoded by XP_001657121.1.
- ATP + phytate + H+ => ADP + 1D-myo-inositol 3-diphosphate 1,2,4,5,6-pentakisphosphate in the system. inositol hexakisphosphate 3-kinase (EC 2.7.4.21), encoded by XP_021696292.1 or XP_021696299.1 or XP_021696301.1 or XP_021696305.1 or XP_021696309.1 or XP_021696319.1 or XP_021696327.1 or XP_021696332.1 or XP_021696340.1 or XP_021696350.1 or XP_021696362.1 or XP_021696369.1 or XP_021696376.1 or XP_021696387.1 or XP_021696395.1 or XP_021696405.1 or XP_021696410.1 or XP_021696420.1 or XP_021696422.1 or XP_021696426.1 or XP_021696428.1 or XP_021696438.1 or XP_021696445.1 or XP_021696451.1.
- 3,5-bisdiphosphoinositol-1D-myo-inositol 2,3,4,6-tetrakisphosphate + H2O <=> 1D-myo-inositol 3-diphosphate 1,2,4,5,6-pentakisphosphate + phosphate in the system. 3,5-bisdiphosphoinositol tetrakisphosphate phosphohydrolase (EC 3.6.1.52), encoded by XP_001657121.1.
- ATP + 1D-myo-inositol 3-diphosphate 1,2,4,5,6-pentakisphosphate => ADP + 3,5-bisdiphosphoinositol-1D-myo-inositol 2,3,4,6-tetrakisphosphate + H+ in the system. 3-diphosphoinositol pentakisphosphate 5-kinase (EC 2.7.4.24), encoded by XP_021706099.1 or XP_021706100.1 or XP_021706102.1 or XP_021706103.1. PMID 18981179.
- 3-oxoicosanoyl-CoA + NADPH + H+ => (3R)-3-hydroxy-arachidoyl-CoA + NADP+ in the system. 3-oxoicosanoyl-CoA reductase;3-oxo-arachidoyl-CoA reductase (EC 1.1.1.330), encoded by XP_001650278.2 or XP_001650279.2 or XP_001651272.2 or XP_001651273.2 or XP_001651985.1 or XP_001653885.2 or XP_001653886.2 or XP_021701876.1 or XP_021713340.1 or XP_021713341.1 or XP_021713342.1 or XP_021713343.1 or XP_021713344.1 or XP_021713345.1 or XP_021713346.1. PMID 14004466.
- (3R)-3-hydroxy-arachidoyl-CoA => trans-arachido-2-enoyl-CoA + H2O in the system. 3-hydroxy-arachidoyl-CoA dehydratase (EC 4.2.1.134), encoded by XP_001650522.1 or XP_021706247.1 or XP_021706248.1 or XP_021706249.1 or XP_021706250.1.
- trans-arachido-2-enoyl-CoA + NADPH + H+ => arachidoyl-CoA + NADP+ in the system. trans-arachidon-2-enoyl-CoA reductase;trans-arachido-2-enoyl-CoA reductase (EC 1.3.1.93), encoded by XP_001653426.2.
- Chondroitin-N-acetyl-galactosamines + 3'-phosphoadenylyl-sulfate => adenosine 3',5'-bisphosphate + CHONDROITIN-4-SULFATE + H+ in the system. [chondroitin]-N-acetylgalactosamine 4-O-sulfotransferase (EC 2.8.2.5), encoded by XP_001650261.2 or XP_021695552.1 or XP_021695553.1 or XP_021695554.1 or XP_021695555.1 or XP_021695556.1 or XP_021702733.1 or XP_021702734.1 or XP_021702735.1 or XP_021702736.1 or XP_021702738.1.
- CHONDROITIN-4-SULFATE + H2O => Chondroitin-N-acetyl-galactosamines + H+ + sulfate in the system. N-acetylgalactosamine-4-sulfatase (EC 3.1.6.12), encoded by XP_001650409.1 or XP_021705399.1 or XP_021705400.1 or XP_021705401.1 or XP_021707469.1 or XP_021707470.1 or XP_021707882.1 or XP_021707884.1 or XP_021707885.1 or XP_021711773.1 or XP_021711774.1 or XP_021711775.1 or XP_021711777.1 or XP_021711781.1 or XP_021711782.1.
- L-ascorbate + Fe3+ => monodehydroascorbate radical + Fe2+ in the system. ascorbate ferrireductase (transmembrane) (EC 7.2.1.3), encoded by XP_001656284.1 or XP_021697532.1 or XP_021697534.1 or XP_021712865.1 or XP_021712866.1.
- 2 monodehydroascorbate radical + NADPH => 2 L-ascorbate + NADP+ + 2 H+ in the system. monodehydroascorbate reductase;NADPH-monodehydroascorbate reductase, encoded by XP_001662665.1 or XP_001662666.1 or XP_021700484.1 or XP_021700495.1.
- 2 L-ascorbate + (S)-amphetamine + oxygen + 2 H+ => 2 monodehydroascorbate radical + (-)-norephedrine + H2O in the system. (S)-amphetamine beta-monooxygenase (EC 1.14.17.1), encoded by XP_021705398.1 or XP_021708086.1 or XP_021710974.1 or XP_021710975.1.
- L-ascorbate + oxygen + H+ + tyramine => octopamine + L-dehydro-ascorbate + H2O in the system. tyramine beta-monooxygenase, encoded by XP_021705681.1 or XP_021707312.1. PMID 22891760.
- L-ascorbate + NADP+ <=> L-dehydro-ascorbate + NADPH in the system. NADPH-dehydroascorbate reductase, encoded by XP_001662665.1 or XP_001662666.1 or XP_021700484.1 or XP_021700495.1. PMID 17222174.
- 2 L-ascorbate + 4-hydroxyamphetamine + oxygen + 2 H+ => 4-hydroxynorephedrine + 2 monodehydroascorbate radical + H2O in the system. 4-hydroxyamphetamine beta-monooxygenase (EC 1.14.17.1), encoded by XP_021705398.1 or XP_021708086.1 or XP_021710974.1 or XP_021710975.1.
- (7Z,10Z,13Z,16Z)-3-oxodocosatetraenoyl-CoA + NADPH + H+ => (3R,7Z,10Z,13Z,16Z)-3-hydroxydocosatetraenoyl-CoA + NADP+ in the system. 3-oxodocosatetraenoyl-CoA reductase (EC 1.1.1.330), encoded by XP_001650278.2 or XP_001650279.2 or XP_001651272.2 or XP_001651273.2 or XP_001651985.1 or XP_001653885.2 or XP_001653886.2 or XP_021701876.1 or XP_021713340.1 or XP_021713341.1 or XP_021713342.1 or XP_021713343.1 or XP_021713344.1 or XP_021713345.1 or XP_021713346.1. PMID 14004466.
- dotriacontanoyl-CoA + malonyl-CoA + H+ => CO2 + CoA + 3-oxotetratriacontanoyl-CoA in the system. 3-oxotetratriacontanoyl-CoA synthase (EC 2.3.1.199), encoded by XP_001648136.1 or XP_001650097.1 or XP_001650098.1 or XP_001650099.2 or XP_001658888.1 or XP_001659028.2 or XP_001662065.1 or XP_021699695.1 or XP_021703497.1 or XP_021707221.1 or XP_021712398.1.
- 3-oxotetratriacontanoyl-CoA + NADPH + H+ => (3R)-3-hydroxytetratriacontanoyl-CoA + NADP+ in the system. 3-oxotetratriacontanoyl-CoA reductase (EC 1.1.1.330), encoded by XP_001650278.2 or XP_001650279.2 or XP_001651272.2 or XP_001651273.2 or XP_001651985.1 or XP_001653885.2 or XP_001653886.2 or XP_021701876.1 or XP_021713340.1 or XP_021713341.1 or XP_021713342.1 or XP_021713343.1 or XP_021713344.1 or XP_021713345.1 or XP_021713346.1. PMID 14004466.
- NEDD8-conjugating-proteins-E2-L-cys + S-NEDD8-yl-NEDD8-E1-L-cysteine => NEDD8-Activating-Enzyme-E1-L-cys + S-NEDD8-yl-NEDD8-E2-L-cysteine in the system. E2 NEDD8-conjugating enzyme, encoded by XP_001653639.1 or XP_001653640.1 or XP_001662144.1 or XP_021697409.1.
- ATP + NEDD8-Activating-Enzyme-E1-L-cys + NEDD8-C-Terminal-Glycine => AMP + diphosphate + S-NEDD8-yl-NEDD8-E1-L-cysteine in the system. E1 NEDD8-activating enzyme, encoded by XP_001658604.1 or XP_001662412.1.
- Cullin-L-Lysine + S-NEDD8-yl-NEDD8-E2-L-cysteine => Cullin-N-NEDD8-yl-L-Lysine + NEDD8-conjugating-proteins-E2-L-cys + H+ in the system. E3 NEDD8 transferase (EC 2.3.2.32), encoded by XP_001649597.1 or XP_001652247.1 or XP_001652340.2 or XP_001652595.1 or XP_001656862.1 or XP_001663581.2 or XP_001663582.2 or XP_001663720.1 or XP_001664211.1 or XP_021695649.1 or XP_021695650.1 or XP_021695651.1 or XP_021695652.1 or XP_021695653.1 or XP_021695654.1 or XP_021695655.1 or XP_021695656.1 or XP_021695968.1 or XP_021695969.1 or XP_021698367.1 or XP_021700392.1 or XP_021701744.1 or XP_021702148.1 or XP_021702149.1 or XP_021702150.1 or XP_021702151.1 or XP_021702153.1 or XP_021702154.1 or XP_021705036.1 or XP_021710568.1 or XP_021710705.1.
- oxygen + Saturated-Fatty-Acyl-CoA => hydrogen peroxide + TRANS-D2-ENOYL-COA in the system. fatty-acyl coenzyme A oxidase;acyl-CoA oxidase;acyl coA oxidase;branched chain fatty acyl-CoA oxidase;acyl-coenzyme A oxidase (EC 1.3.3.6), encoded by XP_001650659.2 or XP_001653317.1 or XP_001653457.2 or XP_001655562.1 or XP_021700271.1 or XP_021700272.1 or XP_021702272.1 or XP_021702273.1 or XP_021704356.1 or XP_021704357.1 or XP_021704358.1 or XP_021704359.1.
- Protein-L-serines + UDP-alpha-D-xylose => Core-Protein-L-Ser-Xyl + H+ + UDP in the system. protein xylosyltransferase (EC 2.4.2.26), encoded by XP_021695603.1.
- UDP-alpha-D-galactose + Core-Protein-L-Ser-Xyl => CPD-8202 + H+ + UDP in the system. UDP-galactose:beta-xylose beta-1,4-galactosyltransferase (EC 2.4.1.133), encoded by XP_001653000.2.
- UDP-alpha-D-galactose + CPD-8202 => Gal-Gal-Xyl-Proteins + H+ + UDP in the system. galactosylxylosylprotein 3-beta-galactosyltransferase (EC 2.4.1.134), encoded by XP_001658177.2.
- Gal-Gal-Xyl-Proteins + UDP-alpha-D-glucuronate => GlcA-Gal-Gal-Xyl-Proteins + H+ + UDP in the system. galactosylgalactosylxylosylprotein 3-beta-glucuronosyltransferase (EC 2.4.1.135), encoded by XP_001650141.1 or XP_001650142.1 or XP_001659794.1 or XP_021700904.1 or XP_021700905.1 or XP_021700906.1 or XP_021700907.1 or XP_021700908.1 or XP_021700909.1 or XP_021700910.1 or XP_021700911.1 or XP_021700913.1 or XP_021700914.1 or XP_021700915.1 or XP_021700916.1 or XP_021704958.1 or XP_021711798.1 or XP_021711799.1 or XP_021711800.1 or XP_021711801.1 or XP_021711802.1 or XP_021711803.1 or XP_021711804.1 or XP_021711805.1 or XP_021711807.1 or XP_021711808.1 or XP_021711809.1 or XP_021711810.1 or XP_021711811.1 or XP_021711812.1.
- GlcA-Gal-Gal-Xyl-Proteins + UDP-N-acetyl-alpha-D-glucosamine => GlcNAc-GlcA-Gal-Gal-Xyl-Protein + H+ + UDP in the system. glucuronyl-galactosyl-proteoglycan 4-alpha-N-acetylglucosaminyltransferase (EC 2.4.1.223), encoded by XP_001656967.1.
- GlcNAc-GlcA-Gal-Gal-Xyl-Protein + UDP-alpha-D-glucuronate => GlcA-GlcNAc-GlcA-Gal-Gal-Xyl-Protein + H+ + UDP in the system. N-acetylglucosaminyl-proteoglycan 4-beta-glucuronosyltransferase (EC 2.4.1.225), encoded by XP_021701317.1 or XP_021706296.1 or XP_021706297.1 or XP_021706298.1 or XP_021706299.1 or XP_021706300.1 or XP_021706301.1 or XP_021706302.1.
- GlcA-GlcNAc-GlcA-Gal-Gal-Xyl-Protein + UDP-N-acetyl-alpha-D-glucosamine => GlcNAc-GlcA-GlcNAc-GlcA-Gal-Gal-Xyl-Core + H+ + UDP in the system. glucuronosyl-N-acetylglucosaminyl-proteoglycan 4-alpha-N-acetylglucosaminyltransferase;N-acetylglucosaminyl-proteoglycan 4-beta-glucuronosyltransferase (EC 2.4.1.224), encoded by XP_021701317.1 or XP_021706296.1 or XP_021706297.1 or XP_021706298.1 or XP_021706299.1 or XP_021706300.1 or XP_021706301.1 or XP_021706302.1.
- UDP-N-acetyl-alpha-D-galactosamine + GlcA-Gal-Gal-Xyl-Proteins => GalNAc-GlcA-Gal-Gal-Xyl-Proteins + H+ + UDP in the system. glucuronylgalactosylproteoglycan 4-beta-N-acetylgalactosaminyltransferase (EC 2.4.1.174), encoded by XP_021696662.1 or XP_021696663.1 or XP_021696664.1 or XP_021696665.1 or XP_021696666.1 or XP_021696667.1.
- GalNAc-GlcA-Gal-Gal-Xyl-Proteins + UDP-alpha-D-glucuronate => GlcA-GalNAc-GlcA-Gal-Gal-Xyl-Proteins + H+ + UDP in the system. N-acetylgalactosaminyl-proteoglycan 3-beta-glucuronosyltransferase;chondroitin sulfate 3-beta-glucuronosyltransferase (EC 2.4.1.226), encoded by XP_001660919.2 or XP_021695522.1 or XP_021696147.1 or XP_021696707.1 or XP_021697264.1 or XP_021697828.1.
- UDP-N-acetyl-alpha-D-galactosamine + GlcA-GalNAc-GlcA-Gal-Gal-Xyl-Proteins => GalNAc-GlcA-GalNAc-GlcA-Gal-Gal-Xyl-Pr + H+ + UDP in the system. glucuronosyl-N-acetylgalactosaminyl-proteoglycan 4-beta-N-acetylgalactosaminyltransferase;glucuronylgalactosylproteoglycan 4-beta-N-acetylgalactosaminyltransferase (EC 2.4.1.175), encoded by XP_001660919.2 or XP_021695522.1 or XP_021696147.1 or XP_021696662.1 or XP_021696663.1 or XP_021696664.1 or XP_021696665.1 or XP_021696666.1 or XP_021696667.1 or XP_021696707.1 or XP_021697264.1 or XP_021697828.1.
- ecdysone 22-phosphate + H2O => ecdysone + phosphate in the system. ecdysone-phosphate phosphatase, encoded by XP_021693348.1 or XP_021693349.1. PMID 19524123.
- ATP + ecdysone => ADP + ecdysone 22-phosphate + H+ in the system. ecdysone 22-kinase, encoded by XP_001648737.2 or XP_001656194.1 or XP_001658308.1 or XP_021700208.1. PMID 16899460.
- Protein-N-acetyl-D-glucosamin-L-serine + H2O => N-acetyl-D-glucosamine + Protein-L-serines in the system. [protein]-3-O-(N-acetyl-D-glucosaminyl)-L-serine O-N-acetyl-alpha-D-glucosaminase (EC 3.2.1.169), encoded by XP_021712744.1.
- UDP-alpha-D-galactose + N-acetyl-D-glucosamine => beta-D-galactosyl-(1rarr4)-N-acetyl-D-glucosamine + H+ + UDP in the system. N-acetyllactosamine synthase (EC 2.4.1.90), encoded by XP_021703090.1 or XP_021703091.1.
- Protein-L-serines + UDP-N-acetyl-alpha-D-glucosamine => H+ + Protein-N-acetyl-D-glucosamin-L-serine + UDP in the system. UDP-N-acetylglucosamine:protein-L-serine beta-N-acetylglucosaminyltransferase (EC 2.4.1.255), encoded by XP_021697652.1 or XP_021697653.1 or XP_021697654.1 or XP_021697655.1 or XP_021697656.1.
- ATP + Protein-L-serines => ADP + H+ + Protein-Phosphoserines in the system. tyrosine-phosphorylation-regulated kinase (EC 2.7.11.11, 2.7.12.1), encoded by XP_001653292.1 or XP_021693271.1 or XP_021693282.1 or XP_021693293.1 or XP_021693299.1 or XP_021693304.1 or XP_021693312.1 or XP_021693316.1 or XP_021693327.1 or XP_021693330.1 or XP_021693332.1 or XP_021693336.1 or XP_021693344.1 or XP_021693351.1 or XP_021693360.1 or XP_021693361.1 or XP_021693367.1 or XP_021693376.1 or XP_021693380.1 or XP_021693384.1 or XP_021698598.1 or XP_021699297.1 or XP_021699298.1 or XP_021699299.1 or XP_021699300.1 or XP_021699301.1 or XP_021699302.1 or XP_021699303.1 or XP_021699304.1 or XP_021699305.1 or XP_021699306.1 or XP_021700660.1 or XP_021700661.1 or XP_021700662.1 or XP_021700663.1 or XP_021700665.1 or XP_021700666.1 or XP_021700667.1 or XP_021700668.1 or XP_021700669.1 or XP_021700670.1 or XP_021700671.1 or XP_021700672.1 or XP_021703567.1 or XP_021703568.1 or XP_021703569.1 or XP_021703570.1 or XP_021703571.1 or XP_021703572.1 or XP_021703573.1 or XP_021703574.1 or XP_021703575.1 or XP_021706142.1 or XP_021706143.1 or XP_021706144.1.
- 1D-myo-inositol 1,5-bis(diphosphate) 2,3,4,6-tetrakisphosphate + H2O <=> 1D-myo-inositol 1-diphosphate 2,3,4,5,6-pentakisphosphate + H+ + phosphate in the system. 1,5-bisdiphosphoinositol tetrakisphosphate phosphohydrolase (EC 3.6.1.52), encoded by XP_001657121.1.
- ATP + 1D-myo-inositol 1-diphosphate 2,3,4,5,6-pentakisphosphate => ADP + 1D-myo-inositol 1,5-bis(diphosphate) 2,3,4,6-tetrakisphosphate in the system. 1-diphosphoinositol pentakisphosphate 5-kinase (EC 2.7.4.21, 2.7.4.24), encoded by XP_021706099.1 or XP_021706100.1 or XP_021706102.1 or XP_021706103.1. PMID 18981179.
- 1D-myo-inositol 1,5-bis(diphosphate) 2,3,4,6-tetrakisphosphate + H2O <=> 1D-myoinositol 5-diphosphate 1,2,3,4,6-pentakisphosphate + H+ + phosphate in the system. bis(diphospho)inositol tetrakisphosphate phosphohydrolase (EC 3.6.1.52), encoded by XP_001657121.1.
- 1D-myoinositol 5-diphosphate 1,2,3,4,6-pentakisphosphate + ATP => ADP + 3,5-bisdiphosphoinositol-1D-myo-inositol 2,3,4,6-tetrakisphosphate in the system. 5-diphosphoinositol-pentakisphosphate 3-kinase (EC 2.7.4.24), encoded by XP_021696292.1 or XP_021696299.1 or XP_021696301.1 or XP_021696305.1 or XP_021696309.1 or XP_021696319.1 or XP_021696327.1 or XP_021696332.1 or XP_021696340.1 or XP_021696350.1 or XP_021696362.1 or XP_021696369.1 or XP_021696376.1 or XP_021696387.1 or XP_021696395.1 or XP_021696405.1 or XP_021696410.1 or XP_021696420.1 or XP_021696422.1 or XP_021696426.1 or XP_021696428.1 or XP_021696438.1 or XP_021696445.1 or XP_021696451.1. PMID 18981179.
- 1D-myoinositol 5-diphosphate 1,2,3,4,6-pentakisphosphate + H2O => phytate + H+ + phosphate in the system. 5-diphosphoinositol pentakisphosphate phosphohydrolase;1D-myoinositol 5-diphosphate 1,2,3,4,6-pentakisphosphate phosphatase (EC 3.6.1.52), encoded by XP_001657121.1.
- Saturated-Fatty-Acyl-CoA + H2O => CoA + CPD66-39 + H+ in the system. Acyl-coenzyme A thioesterase 8;Acyl-coenzyme A thioesterase 9, mitochondrial;acyl-CoA thioesterase;Cytosolic acyl coenzyme A thioester hydrolase (EC 3.1.2.2), encoded by XP_001663937.2 or XP_021706026.1 or XP_021706027.1.
- ATP + CoA + CPD66-39 => AMP + diphosphate + Saturated-Fatty-Acyl-CoA in the system. Long-chain-fatty-acid--CoA ligase ACSBG2;fatty acid-CoA ligase;long-chain acyl-CoA synthetase;Long-chain-fatty-acid--CoA ligase 5;Long-chain-fatty-acid--CoA ligase ACSBG1;fatty acid:CoA ligase (AMP-forming);fatty acyl-CoA synthetase;Long-chain-fatty-acid--CoA ligase 3;Long-chain-fatty-acid--CoA ligase 6;Long-chain-fatty-acid--CoA ligase 4;short chain acyl-CoA synthetase;2,3,4-saturated fatty acyl-CoA ligase, encoded by XP_001661275.2 or XP_021703518.1 or XP_021703519.1 or XP_021705038.1 or XP_021705039.1 or XP_021705040.1 or XP_021709357.1 or XP_021709358.1 or XP_021709359.1 or XP_021709360.1 or XP_021709362.1 or XP_021709363.1 or XP_021709364.1 or XP_021709365.1 or XP_021709366.1 or XP_021709367.1.
- Glycoprotein-L-serine-or-L-threonine + UDP-N-acetyl-alpha-D-glucosamine => D-Glc-NAc--Glycoproteins + H+ + UDP in the system. UDP-N-acetylglucosamine:glycoprotein beta-N-acetylglucosaminyltransferase (EC 2.4.1.255), encoded by XP_021697652.1 or XP_021697653.1 or XP_021697654.1 or XP_021697655.1 or XP_021697656.1.
- D-Glc-NAc--Glycoproteins + H2O => Glycoprotein-L-serine-or-L-threonine + N-acetyl-D-glucosamine in the system. [protein]-3-O-(N-acetyl-D-glucosaminyl)-L-serine/L-threonine O-N-acetyl-alpha-D-glucosaminase (EC 3.2.1.169), encoded by XP_021712744.1.
- UDP-N-acetyl-alpha-D-galactosamine + Glycoprotein-L-serine-or-L-threonine => D-Gal-NAc--Glycoproteins + H+ + UDP in the system. polypeptide N-acetylgalactosaminyltransferase (EC 2.4.1.41), encoded by XP_001649763.2 or XP_001649767.2 or XP_001652407.2 or XP_001652408.2 or XP_001653147.2 or XP_001654672.2 or XP_001657811.1 or XP_001658839.2 or XP_001662949.1 or XP_021693954.1 or XP_021693979.1 or XP_021700118.1 or XP_021701939.1 or XP_021701940.1 or XP_021701941.1 or XP_021701942.1 or XP_021701943.1 or XP_021701944.1 or XP_021701946.1 or XP_021701947.1 or XP_021701948.1 or XP_021701949.1 or XP_021701950.1 or XP_021701951.1 or XP_021701952.1 or XP_021701953.1 or XP_021701954.1 or XP_021710563.1 or XP_021710569.1 or XP_021711516.1 or XP_021711517.1 or XP_021711518.1 or XP_021711519.1 or XP_021711520.1 or XP_021711521.1 or XP_021711522.1 or XP_021711523.1 or XP_021711524.1 or XP_021711525.1 or XP_021711526.1 or XP_021711532.1.
- malonyl-CoA + oleoyl-CoA + H+ => CO2 + CoA + (11Z)-3-oxoicosa-11-enoyl-CoA in the system. (11Z)-3-oxoicosa-11-enoyl-CoA synthase;3-oxo-(11Z)-icos-11-enoyl-CoA synthase;(11Z)-3-oxoicosenoyl-CoA synthase;3-oxo-(11Z)-eicos-11-enoyl-CoA synthase (EC 2.3.1.199), encoded by XP_001660239.2 or XP_001662106.1 or XP_001662108.1 or XP_001663734.2 or XP_001663836.1 or XP_021693423.1 or XP_021693424.1 or XP_021693685.1 or XP_021693686.1 or XP_021693687.1 or XP_021693688.1 or XP_021693689.1 or XP_021693690.1 or XP_021693691.1 or XP_021693693.1 or XP_021696347.1 or XP_021696348.1 or XP_021699696.1 or XP_021703498.1 or XP_021703499.1 or XP_021703500.1 or XP_021703501.1 or XP_021708782.1 or XP_021708783.1 or XP_021708784.1 or XP_021708785.1 or XP_021709876.1.
- (9Z,12Z,15Z,18Z)-tetracosatetraenoyl-CoA + malonyl-CoA + H+ => CO2 + CoA + (11Z,14Z,17Z,20Z)-3-oxohexacosatetraenoyl-CoA in the system. 3-oxohexacosatetraenoyl-CoA synthase (EC 2.3.1.199), encoded by XP_001648136.1 or XP_001650097.1 or XP_001650098.1 or XP_001650099.2 or XP_001658888.1 or XP_001659028.2 or XP_001662065.1 or XP_021699695.1 or XP_021703497.1 or XP_021707221.1 or XP_021712398.1.
- 3-oxohexatriacontanoyl-CoA + NADPH + H+ => (3R)-3-hydroxyhexatriacontanoyl-CoA + NADP+ in the system. 3-oxohexatriacontanoyl-CoA reductase (EC 1.1.1.330), encoded by XP_001650278.2 or XP_001650279.2 or XP_001651272.2 or XP_001651273.2 or XP_001651985.1 or XP_001653885.2 or XP_001653886.2 or XP_021701876.1 or XP_021713340.1 or XP_021713341.1 or XP_021713342.1 or XP_021713343.1 or XP_021713344.1 or XP_021713345.1 or XP_021713346.1. PMID 14004466.
- 3-oxodotriacontanoyl-CoA + NADPH + H+ => (3R)-3-hydroxydotriacontanoyl-CoA + NADP+ in the system. 3-oxodotriacontanoyl-CoA reductase (EC 1.1.1.330), encoded by XP_001650278.2 or XP_001650279.2 or XP_001651272.2 or XP_001651273.2 or XP_001651985.1 or XP_001653885.2 or XP_001653886.2 or XP_021701876.1 or XP_021713340.1 or XP_021713341.1 or XP_021713342.1 or XP_021713343.1 or XP_021713344.1 or XP_021713345.1 or XP_021713346.1. PMID 14004466.
- lauroyl-CoA + malonyl-CoA + H+ => CO2 + CoA + 3-oxomyristoyl-CoA in the system. lauroyl elongase, encoded by XP_021698977.1 or XP_021698978.1 or XP_021698979.1 or XP_021698980.1 or XP_021698981.1 or XP_021698982.1 or XP_021698983.1 or XP_021698984.1 or XP_021698985.1 or XP_021698986.1.
- DIPHOSPHO-1D-MYO-INOSITOL-TETRAKISPHOSPH + H2O <=> D-myo-inositol 1,3,4,5,6-pentakisphosphate + H+ + phosphate in the system. diphosphoinositol tetrakisphosphate phosphohydrolase (EC 3.6.1.52), encoded by XP_001657121.1.
- ATP + D-myo-inositol 1,3,4,5,6-pentakisphosphate => ADP + DIPHOSPHO-1D-MYO-INOSITOL-TETRAKISPHOSPH in the system. inositol-1,3,4,5,6-pentakisphosphate kinase, encoded by XP_001655995.2 or XP_021709290.1 or XP_021709291.1.
- linoleoyl-CoA + malonyl-CoA + H+ => CO2 + CoA + (11Z,14Z)-3-oxoicosadienoyl-CoA in the system. 3-oxo-(11Z,14Z)-icosa-11,14-dienoyl-CoA synthase;(11Z,14Z)-3-oxoicosadienoyl-CoA synthase (EC 2.3.1.199), encoded by XP_001660239.2 or XP_001662106.1 or XP_001662108.1 or XP_001663734.2 or XP_001663836.1 or XP_021693423.1 or XP_021693424.1 or XP_021693685.1 or XP_021693686.1 or XP_021693687.1 or XP_021693688.1 or XP_021693689.1 or XP_021693690.1 or XP_021693691.1 or XP_021693693.1 or XP_021696347.1 or XP_021696348.1 or XP_021699696.1 or XP_021703498.1 or XP_021703499.1 or XP_021703500.1 or XP_021703501.1 or XP_021708782.1 or XP_021708783.1 or XP_021708784.1 or XP_021708785.1 or XP_021709876.1.
- Phosphatase-2A-leucine + S-adenosyl-L-methionine => S-adenosyl-L-homocysteine + Phosphatase-2A-leucine-methyl-ester in the system. leucine carboxy methyltransferase (EC 2.1.1.233), encoded by XP_001649746.1.
- Phosphatase-2A-leucine-methyl-ester + H2O => methanol + H+ + Phosphatase-2A-leucine in the system. protein phosphatase methylesterase (EC 3.1.1.89), encoded by XP_001658170.1.
- gamma-linolenoyl-CoA + malonyl-CoA + H+ => CO2 + CoA + 3-oxodihomo gamma-linolenoyl-CoA in the system. 3-oxodihomo gamma-linolenoyl-CoA synthase;3-oxo-dihomo gamma-linolenoyl-CoA synthase, encoded by XP_001660239.2 or XP_001662106.1 or XP_001662108.1 or XP_001663734.2 or XP_001663836.1 or XP_021693423.1 or XP_021693424.1 or XP_021693685.1 or XP_021693686.1 or XP_021693687.1 or XP_021693688.1 or XP_021693689.1 or XP_021693690.1 or XP_021693691.1 or XP_021693693.1 or XP_021696347.1 or XP_021696348.1 or XP_021699696.1 or XP_021703498.1 or XP_021703499.1 or XP_021703500.1 or XP_021703501.1 or XP_021708782.1 or XP_021708783.1 or XP_021708784.1 or XP_021708785.1 or XP_021709876.1.
- Protein-N-acetyl-D-glucosamine-L-thr + H2O => N-acetyl-D-glucosamine + Proteins-L-Threonines in the system. [protein]-3-O-(N-acetyl-D-glucosaminyl)-L-threonine O-N-acetyl-alpha-D-glucosaminase (EC 3.2.1.169), encoded by XP_021712744.1.
- Proteins-L-Threonines + UDP-N-acetyl-alpha-D-glucosamine => H+ + Protein-N-acetyl-D-glucosamine-L-thr + UDP in the system. UDP-N-acetylglucosamine:protein-L-threonine beta-N-acetylglucosaminyltransferase (EC 2.4.1.255), encoded by XP_021697652.1 or XP_021697653.1 or XP_021697654.1 or XP_021697655.1 or XP_021697656.1.
- Ecdysteroids-22P + H2O => Ecdysteroids + phosphate in the system. ecdysteroid-phosphate phosphatase, encoded by XP_021693348.1 or XP_021693349.1. PMID 19524123.
- ATP + Ecdysteroids => ADP + Ecdysteroids-22P + H+ in the system. ecdysteroid 22-kinase, encoded by XP_001648737.2 or XP_001656194.1 or XP_001658308.1 or XP_021700208.1. PMID 19524123.
- malonyl-CoA + H+ + stearoyl-CoA => CO2 + CoA + 3-oxoicosanoyl-CoA in the system. 3-oxo-arachidoyl-CoA synthase;3-oxoicosanoyl-CoA synthase (EC 2.3.1.199), encoded by XP_001660239.2 or XP_001662106.1 or XP_001662108.1 or XP_001663734.2 or XP_001663836.1 or XP_021693423.1 or XP_021693424.1 or XP_021693685.1 or XP_021693686.1 or XP_021693687.1 or XP_021693688.1 or XP_021693689.1 or XP_021693690.1 or XP_021693691.1 or XP_021693693.1 or XP_021696347.1 or XP_021696348.1 or XP_021699696.1 or XP_021703498.1 or XP_021703499.1 or XP_021703500.1 or XP_021703501.1 or XP_021708782.1 or XP_021708783.1 or XP_021708784.1 or XP_021708785.1 or XP_021709876.1.
- (6Z,9Z,12Z,15Z,18Z)-tetracosapentaenoyl-CoA + malonyl-CoA + H+ => CO2 + CoA + (8Z,11Z,14Z,17Z,20Z)-3-oxohexacosapentaenoyl-CoA in the system. 3-oxohexacosapentaenoyl-CoA synthase (EC 2.3.1.199), encoded by XP_001648136.1 or XP_001650097.1 or XP_001650098.1 or XP_001650099.2 or XP_001658888.1 or XP_001659028.2 or XP_001662065.1 or XP_021699695.1 or XP_021703497.1 or XP_021707221.1 or XP_021712398.1.
- triacontanoyl-CoA + malonyl-CoA + H+ => CO2 + CoA + 3-oxodotriacontanoyl-CoA in the system. 3-oxodotriacontanoyl-CoA synthase (EC 2.3.1.199), encoded by XP_001648136.1 or XP_001650097.1 or XP_001650098.1 or XP_001650099.2 or XP_001658888.1 or XP_001659028.2 or XP_001662065.1 or XP_021699695.1 or XP_021703497.1 or XP_021707221.1 or XP_021712398.1.
- tetratriacontanoyl-CoA + malonyl-CoA + H+ => CO2 + CoA + 3-oxohexatriacontanoyl-CoA in the system. 3-oxohexatriacontanoyl-CoA synthase (EC 2.3.1.199), encoded by XP_001648136.1 or XP_001650097.1 or XP_001650098.1 or XP_001650099.2 or XP_001658888.1 or XP_001659028.2 or XP_001662065.1 or XP_021699695.1 or XP_021703497.1 or XP_021707221.1 or XP_021712398.1.
- Protein-tyrosine-phosphates + H2O => phosphate + Protein-Tyrosines in the system. protein-tyrosine phosphatase;protein-tyrosine-phosphatase;phosphotyrosine-protein phosphatase (EC 3.1.3.48), encoded by XP_021701164.1 or XP_021701165.1 or XP_021701166.1 or XP_021701167.1.
- 3'-phosphoadenylyl-sulfate + Protein-Tyrosines => adenosine 3',5'-bisphosphate + H+ + Protein-tyrosine-O-sulfates in the system. protein-tyrosine sulfotransferase (EC 2.8.2.20), encoded by XP_021698170.1 or XP_021698175.1.
- ATP + Protein-Tyrosines => ADP + H+ + Protein-tyrosine-phosphates in the system. protein-tyrosine kinase;tyrosine-protein kinase (EC 2.7.10.2, 2.7.12.1, 2.7.10.1), encoded by XP_001649447.2 or XP_001653163.2 or XP_001659488.2 or XP_001661192.2 or XP_001662694.2 or XP_021693077.1 or XP_021693078.1 or XP_021693531.1 or XP_021693532.1 or XP_021693533.1 or XP_021693534.1 or XP_021693535.1 or XP_021693536.1 or XP_021693537.1 or XP_021693538.1 or XP_021693539.1 or XP_021693540.1 or XP_021693542.1 or XP_021694767.1 or XP_021694768.1 or XP_021694769.1 or XP_021694770.1 or XP_021694771.1 or XP_021694772.1 or XP_021694773.1 or XP_021694774.1 or XP_021694775.1 or XP_021694776.1 or XP_021695167.1 or XP_021695168.1 or XP_021695169.1 or XP_021695170.1 or XP_021695264.1 or XP_021696171.1 or XP_021696172.1 or XP_021696173.1 or XP_021696450.1 or XP_021696452.1 or XP_021696453.1 or XP_021696454.1 or XP_021696705.1 or XP_021697012.1 or XP_021698005.1 or XP_021698006.1 or XP_021698007.1 or XP_021699025.1 or XP_021699066.1 or XP_021699067.1 or XP_021699068.1 or XP_021699366.1 or XP_021699368.1 or XP_021699369.1 or XP_021699627.1 or XP_021699628.1 or XP_021699629.1 or XP_021699630.1 or XP_021699631.1 or XP_021699632.1 or XP_021699633.1 or XP_021700367.1 or XP_021702027.1 or XP_021702028.1 or XP_021702029.1 or XP_021702030.1 or XP_021702031.1 or XP_021702032.1 or XP_021702033.1 or XP_021702037.1 or XP_021702038.1 or XP_021702039.1 or XP_021702040.1 or XP_021702041.1 or XP_021702281.1 or XP_021702635.1 or XP_021702636.1 or XP_021702675.1 or XP_021702676.1 or XP_021702677.1 or XP_021702678.1 or XP_021702679.1 or XP_021702680.1 or XP_021703015.1 or XP_021704997.1 or XP_021704998.1 or XP_021704999.1 or XP_021705000.1 or XP_021705003.1 or XP_021705004.1 or XP_021705005.1 or XP_021705006.1 or XP_021705007.1 or XP_021705008.1 or XP_021705009.1 or XP_021705357.1 or XP_021705358.1 or XP_021705360.1 or XP_021705361.1 or XP_021705788.1 or XP_021705789.1 or XP_021707182.1 or XP_021707183.1 or XP_021707184.1 or XP_021707185.1 or XP_021707186.1 or XP_021708390.1 or XP_021708789.1 or XP_021708790.1 or XP_021708908.1 or XP_021708909.1 or XP_021708910.1 or XP_021709459.1 or XP_021709460.1 or XP_021709637.1 or XP_021709638.1 or XP_021709639.1 or XP_021709640.1 or XP_021710425.1 or XP_021710426.1 or XP_021710427.1 or XP_021710428.1 or XP_021710429.1 or XP_021710430.1 or XP_021710700.1 or XP_021711924.1.
- Histone-Acetyl-Lysine + NAD+ + H2O => 2''-O-acetyl-ADP-ribose + Histone-L-lysine + nicotinamide in the system. histone acetyllysine N-acetyltransferase (EC 2.3.1.286), encoded by XP_001651467.2. PMID 11893743.
- acetyl-CoA + Histone-L-lysine => CoA + Histone-Acetyl-Lysine + H+ in the system. histone acetyltransferase (EC 2.3.1.48), encoded by XP_021712744.1.
- ATP + hydrogencarbonate + biotin-L-lysine-in-BCCP-dimers => ADP + H+ + phosphate + carboxybiotin-L-lysine-in-BCCP-dimers in the system. biotin carboxylase (EC 6.3.4.14), encoded by XP_021698257.1 or XP_021698258.1 or XP_021698259.1 or XP_021698260.1 or XP_021698262.1 or XP_021698263.1 or XP_021698264.1.
- acetyl-CoA + carboxybiotin-L-lysine-in-BCCP-dimers => malonyl-CoA + biotin-L-lysine-in-BCCP-dimers in the system. acetyl-CoA carboxylase;biotin carboxylase;acetyl/propionyl-coa carboxylase alpha chain;acetyl-CoA carboxyltransferase;acetyl CoA carboxytransferase;acetyl-CoA carboxytransferase (EC 2.1.3.15), encoded by XP_021698257.1 or XP_021698258.1 or XP_021698259.1 or XP_021698260.1 or XP_021698262.1 or XP_021698263.1 or XP_021698264.1.
- Acetyl-TYPE-I-FAS-ACP + malonyl-CoA + H+ => Acetoacetyl-TYPE-I-FAS-ACP + CO2 + CoA in the system. acetoacetyl-[acp] synthase (EC 2.3.1.86, 2.3.1.85), encoded by XP_001654963.2 or XP_001654967.2 or XP_001658180.2 or XP_001659008.2 or XP_021695377.1 or XP_021703368.1 or XP_021703369.1 or XP_021712577.1.
- (6Z,9Z,12Z,15Z,18Z,21Z)-tetracosahexaenoyl-CoA + malonyl-CoA + H+ => CO2 + CoA + (8Z,11Z,14Z,17Z,20Z,23Z)-3-oxohexacosahexaenoyl-CoA in the system. 3-oxohexacosahexaenoyl-CoA synthase (EC 2.3.1.199), encoded by XP_001648136.1 or XP_001650097.1 or XP_001650098.1 or XP_001650099.2 or XP_001658888.1 or XP_001659028.2 or XP_001662065.1 or XP_021699695.1 or XP_021703497.1 or XP_021707221.1 or XP_021712398.1.
- arachidonoyl-CoA + malonyl-CoA + H+ => CO2 + CoA + (7Z,10Z,13Z,16Z)-3-oxodocosatetraenoyl-CoA in the system. 3-oxo adrenoyl-CoA synthase;3-oxoadrenoyl-CoA synthase;3-oxo-adrenoyl-CoA synthase, encoded by XP_001660239.2 or XP_001662106.1 or XP_001662108.1 or XP_001663734.2 or XP_001663836.1 or XP_021693423.1 or XP_021693424.1 or XP_021693685.1 or XP_021693686.1 or XP_021693687.1 or XP_021693688.1 or XP_021693689.1 or XP_021693690.1 or XP_021693691.1 or XP_021693693.1 or XP_021696347.1 or XP_021696348.1 or XP_021699696.1 or XP_021703498.1 or XP_021703499.1 or XP_021703500.1 or XP_021703501.1 or XP_021708782.1 or XP_021708783.1 or XP_021708784.1 or XP_021708785.1 or XP_021709876.1.
- malonyl-CoA + H+ + myristoyl-CoA => 3-oxopalmitoyl-CoA + CO2 + CoA in the system. myristoyl-elongase, encoded by XP_021698977.1 or XP_021698978.1 or XP_021698979.1 or XP_021698980.1 or XP_021698981.1 or XP_021698982.1 or XP_021698983.1 or XP_021698984.1 or XP_021698985.1 or XP_021698986.1.
- alpha-linolenoyl-CoA + malonyl-CoA + H+ => CO2 + CoA + (11Z,14Z,17Z)-3-oxoicosatrienoyl-CoA in the system. 3-oxo-icosatrienoyl-CoA synthase;(11Z,14Z,17Z)-3-oxoicosatrienoyl-CoA synthase (EC 2.3.1.199), encoded by XP_001660239.2 or XP_001662106.1 or XP_001662108.1 or XP_001663734.2 or XP_001663836.1 or XP_021693423.1 or XP_021693424.1 or XP_021693685.1 or XP_021693686.1 or XP_021693687.1 or XP_021693688.1 or XP_021693689.1 or XP_021693690.1 or XP_021693691.1 or XP_021693693.1 or XP_021696347.1 or XP_021696348.1 or XP_021699696.1 or XP_021703498.1 or XP_021703499.1 or XP_021703500.1 or XP_021703501.1 or XP_021708782.1 or XP_021708783.1 or XP_021708784.1 or XP_021708785.1 or XP_021709876.1.
- (15Z)-tetracosenoyl-CoA + malonyl-CoA + H+ => CO2 + CoA + (17Z)-3-oxohexacosenoyl-CoA in the system. (17Z)-3-oxohexacosenoyl-CoA synthase (EC 2.3.1.199), encoded by XP_001648136.1 or XP_001650097.1 or XP_001650098.1 or XP_001650099.2 or XP_001658888.1 or XP_001659028.2 or XP_001662065.1 or XP_021699695.1 or XP_021703497.1 or XP_021707221.1 or XP_021712398.1.
- CPD-171 + Protein-L-serine-or-L-threonine => DOLICHOLP + O-D-MANNOSYL-PROTEIN + H+ in the system. dolichyl-phosphate-mannosemdashprotein mannosyltransferase (EC 2.4.1.109), encoded by XP_001651617.2 or XP_001663919.2 or XP_021710785.1.
- ATP + Protein-L-serine-or-L-threonine => ADP + H+ + Protein-Ser-or-Thr-phosphate in the system. serine/threonine protein kinase (EC 2.7.11.21, 2.7.11.22, 2.7.11.13, 2.7.11.1, 2.7.11.17, 2.7.11.12), encoded by XP_001649206.2 or XP_001656614.2 or XP_001657974.1 or XP_021705657.1 or XP_021708638.1 or XP_021708639.1 or XP_021708640.1 or XP_021708641.1.
- Protein-Ser-or-Thr-phosphate + H2O => phosphate + Protein-L-serine-or-L-threonine in the system. phosphoprotein phosphatase;protein-serine/threonine phosphatase (EC 3.1.3.16), encoded by XP_021701164.1 or XP_021701165.1 or XP_021701166.1 or XP_021701167.1.